Folate biosynthesis in Saccharomyces cerevisiae S288C
Subsystem of The Consensus Genome-Scale Metabolic Model of Yeast (hongzhonglu/digital_cell_course), a genome-scale metabolic model of Saccharomyces cerevisiae S288C. It holds 9 reactions and 7 genes.

- chorismate + L-glutamine -> 4-amino-4-deoxychorismate + L-glutamate in the cytoplasm. 4-amino-4-deoxychorismate synthase (EC 2.6.1.85), encoded by ABZ1. KEGG R01716; MetaNetX MNXR95440.
- 4-amino-4-deoxychorismate -> 4-aminobenzoate + H+ + pyruvate in the cytoplasm. 4-aminobenzoate synthase (EC 4.1.3.38), encoded by ABZ2. KEGG R05553; MetaNetX MNXR95436.
- 7,8-dihydropteroate + ATP + L-glutamate -> ADP + dihydrofolic acid + H+ + phosphate in the cytoplasm. dihydrofolate synthase (EC 6.3.2.12), encoded by FOL3. PMID 11731153. KEGG R02237; MetaNetX MNXR140043. MetaNetX ID curated (PR #220)
- dihydrofolic acid + H+ + NADPH -> NADP(+) + THF in the cytoplasm. dihydrofolate reductase (EC 1.5.1.3), encoded by DFR1. KEGG R00939; MetaNetX MNXR97401.
- 7,8-dihydroneopterin -> 2-amino-6-(hydroxymethyl)-7,8-dihydropteridin-4-ol + glycolaldehyde in the mitochondrion. dihydroneopterin aldolase (EC 2.5.1.15, 2.7.6.3, 4.1.2.25), encoded by FOL1. KEGG R03504; MetaNetX MNXR97415.
- 2-amino-6-(hydroxymethyl)-7,8-dihydropteridin-4-ol + 4-aminobenzoate -> 7,8-dihydropteroate + H2O in the mitochondrion. dihydropteroate synthase (EC 2.5.1.15, 2.7.6.3, 4.1.2.25), encoded by FOL1. KEGG R03066; MetaNetX MNXR140386. MetaNetX ID curated (PR #220)
- GTP + H2O -> 7,8-dihydroneopterin 3'-triphosphate + formate + H+ in the cytoplasm. GTP cyclohydrolase I (EC 3.5.4.16), encoded by FOL2. KEGG R00424; MetaNetX MNXR100453.
- 7,8-dihydroneopterin 3'-triphosphate + H2O -> 7,8-dihydroneopterin 3'-phosphate + diphosphate + H+ in the cytoplasm. dihydroneopterin triphosphate pyrophosphatase, no gene assigned. KEGG R04638; MetaNetX MNXR97680.
- 7,8-dihydroneopterin 3'-phosphate + H2O -> 7,8-dihydroneopterin + phosphate in the cytoplasm. dihydroneopterin monophosphate dephosphorylase (EC 3.6.-.-), encoded by GET3. KEGG R04621; MetaNetX MNXR126238. MetaNetX ID curated (PR #220)

Genes: ABZ1, ABZ2, DFR1, FOL3, FOL1, GET3, FOL2